output_orthofinder_from_UTI89 (PaulineGHG/aucomana): L-arabinose degradation I
Organism: an organism or community that the file does not name
3 reactions and 4 genes.

1. L-arabinose isomerase
   L-Arabinose <=> L-ribulose  (cytosol)
   Genes: ECIAI1_0062

2. L-ribulokinase
   L-ribulose + ATP => H+ + L-ribulose 5-phosphate + ADP  (cytosol)
   Genes: ECIAI1_0063

3. probable sugar isomerase SgaE
   L-ribulose 5-phosphate <=> D-xylulose 5-phosphate  (cytosol)
   Genes: (ECIAI1_4431) or (ECIAI1_0061)